Vitamin E metabolism in Homo sapiens
Subsystem of blankName (QuantitativeBiology/ai-hackathon-humangem), a genome-scale metabolic model of Homo sapiens. It holds 51 reactions and 55 genes.

1. MAR06423
   alpha-tocotrienol + monodehydroascorbate <-> alpha-tocotrienoxyl radical + ascorbate  (cytosol)
   Evidence: PMID 11160563

2. MAR06426, EC 1.14.13.30
   alpha-tocotrienol + H+ + NADPH + O2 -> 13-hydroxy-alpha-tocotrienol + H2O + NADP+  (cytosol)
   Genes: CYP4F11 or CYP4F22 or CYP4F2 or CYP4F8 or CYP4F3
   Evidence: PMID 11997390, 10191290, 12368403, 11997390, 10191290, 12368403
   MetaNetX MNXR103914

3. MAR06428, EC 1.14.13.30
   13-hydroxy-alpha-tocotrienol + H+ + 2 NADPH + 2 O2 -> 13-carboxy-alpha-tocotrienol + 3 H2O + 2 NADP+  (cytosol)
   Genes: CYP4F11 or CYP4F22 or CYP4F2 or CYP4F8 or CYP4F3
   Evidence: PMID 10191290, 11997390, 12368403, 11997390, 12368403, 10191290
   MetaNetX MNXR103886

4. MAR06427, EC 1.14.13.30
   alpha-tocotrienol + H+ + NADPH + O2 -> 13-hydroxy-alpha-tocotrienol + H2O + NADP+  (endoplasmic reticulum)
   Genes: CYP4F11 or CYP4F22 or CYP4F2 or CYP4F8 or CYP4F3
   Evidence: PMID 11997390, 10191290, 12368403, 11997390, 10191290, 12368403
   MetaNetX MNXR103914

5. MAR06429, EC 1.14.13.30
   13-hydroxy-alpha-tocotrienol + H+ + 2 NADPH + 2 O2 -> 13-carboxy-alpha-tocotrienol + 3 H2O + 2 NADP+  (endoplasmic reticulum)
   Genes: CYP4F11 or CYP4F22 or CYP4F2 or CYP4F8 or CYP4F3
   Evidence: PMID 10191290, 11997390, 12368403, 11997390, 12368403, 10191290
   MetaNetX MNXR103886

6. MAR06432, EC 1.1.1.35, 1.3.3.6, 2.3.1.154, 2.3.1.16, 3.1.2.2, 4.2.1.17, 5.1.99.4, 6.2.1.-
   13-carboxy-alpha-tocotrienol + ATP + CoA + 2 H2O + NAD+ -> 11-carboxy-alpha-tocotrienol + AMP + 2 H+ + NADH + PPi + propanoyl-CoA  (mitochondria)
   Genes: ACAA1 or HSD17B10 or HADHA or ACOX3 or ACOT7 or ACOT8 or ACOT2 or ECHS1 or SLC27A1 or HSD17B4 or BAAT or HADHB or HADH or SLC27A2 or SLC27A3 or AASDH or ACOX1 or ACSF2 or SLC27A4 or ACAA2 or ACSF3 or ACOT4 or ACOT1 or AMACR

7. MAR06433, EC 1.1.1.35, 1.3.1.34, 1.3.3.6, 2.3.1.16, 3.1.2.2, 3.1.2.27, 4.2.1.17, 5.1.99.4, 5.3.3.8, 6.2.1.-
   11-carboxy-alpha-tocotrienol + ATP + CoA + 2 H2O + NAD+ + O2 -> 9-carboxy-alpha-tocotrienol + acetyl-CoA + AMP + 2 H+ + H2O2 + NADH + PPi  (mitochondria)
   Genes: ACAA1 or HSD17B10 or HADHA or ACOX3 or ACOT7 or ACOT8 or DECR1 or ACOT2 or ECHS1 or SLC27A1 or HSD17B4 or BAAT or HADHB or HADH or SLC27A2 or SLC27A3 or AASDH or ACOX1 or ACSF2 or SLC27A4 or ACAA2 or ECI1 or ACSF3 or ACOT4 or ACOT1 or ECI2 or AMACR or DECR2

8. MAR06434
   9-carboxy-alpha-tocotrienol + ATP + CoA + 2 H2O + NAD+ -> 7-carboxy-alpha-tocotrienol + AMP + 2 H+ + NADH + PPi + propanoyl-CoA  (mitochondria)

9. MAR06435, EC 1.1.1.35, 1.3.1.34, 1.3.3.6, 2.3.1.16, 3.1.2.2, 3.1.2.27, 4.2.1.17, 5.1.99.4, 5.3.3.8, 6.2.1.-
   7-carboxy-alpha-tocotrienol + ATP + CoA + 2 H2O + O2 -> 5-carboxy-alpha-chromanol + acetyl-CoA + AMP + H+ + H2O2 + PPi  (mitochondria)
   Genes: ACAA1 or HSD17B10 or HADHA or ACOX3 or ACOT7 or ACOT8 or DECR1 or ACOT2 or ECHS1 or SLC27A1 or HSD17B4 or BAAT or HADHB or HADH or SLC27A2 or SLC27A3 or AASDH or ACOX1 or ACSF2 or SLC27A4 or ACAA2 or ECI1 or ACSF3 or ACOT4 or ACOT1 or ECI2 or AMACR or DECR2

10. MAR06436, EC 1.1.1.35, 1.3.3.6, 2.3.1.154, 2.3.1.16, 3.1.2.2, 4.2.1.17, 5.1.99.4, 6.2.1.-
   5-carboxy-alpha-chromanol + ATP + CoA + 2 H2O + NAD+ + O2 -> 3-carboxy-alpha-chromanol + AMP + 2 H+ + H2O2 + NADH + PPi + propanoyl-CoA  (mitochondria)
   Genes: ACAA1 or HSD17B10 or HADHA or ACOX3 or ACOT7 or ACOT8 or ACOT2 or ECHS1 or SLC27A1 or HSD17B4 or BAAT or HADHB or HADH or SLC27A2 or SLC27A3 or AASDH or ACOX1 or ACSF2 or SLC27A4 or ACAA2 or ACSF3 or ACOT4 or ACOT1 or AMACR

11. MAR06441, EC 1.14.13.30
   gamma-tocotrienol + H+ + NADPH + O2 -> 13-hydroxy-gamma-tocotrienol + H2O + NADP+  (cytosol)
   Genes: CYP4F11 or CYP4F22 or CYP4F2 or CYP4F8 or CYP4F3
   Evidence: PMID 11997390, 10191290, 12368403, 11997390, 10191290, 12368403

12. MAR06443, EC 1.14.13.30
   13-hydroxy-gamma-tocotrienol + H+ + 2 NADPH + 2 O2 -> 13-carboxy-gamma-tocotrienol + 3 H2O + 2 NADP+  (cytosol)
   Genes: CYP4F11 or CYP4F22 or CYP4F2 or CYP4F8 or CYP4F3
   Evidence: PMID 11997390, 10191290, 12368403, 11997390, 10191290, 12368403
   MetaNetX MNXR103906

13. MAR06442, EC 1.14.13.30
   gamma-tocotrienol + H+ + NADPH + O2 -> 13-hydroxy-gamma-tocotrienol + H2O + NADP+  (endoplasmic reticulum)
   Genes: CYP4F11 or CYP4F22 or CYP4F2 or CYP4F8 or CYP4F3
   Evidence: PMID 11997390, 10191290, 12368403, 11997390, 10191290, 12368403

14. MAR06444, EC 1.14.13.30
   13-hydroxy-gamma-tocotrienol + H+ + 2 NADPH + 2 O2 -> 13-carboxy-gamma-tocotrienol + 3 H2O + 2 NADP+  (endoplasmic reticulum)
   Genes: CYP4F11 or CYP4F22 or CYP4F2 or CYP4F8 or CYP4F3
   Evidence: PMID 11997390, 10191290, 12368403, 11997390, 10191290, 12368403
   MetaNetX MNXR103906

15. MAR06447
   13-carboxy-gamma-tocotrienol + ATP + CoA + 2 H2O + NAD+ -> 11-carboxy-gamma-tocotrienol + AMP + 2 H+ + NADH + PPi + propanoyl-CoA  (mitochondria)

16. MAR06448, EC 1.1.1.35, 1.3.1.34, 1.3.3.6, 2.3.1.16, 3.1.2.2, 3.1.2.27, 4.2.1.17, 5.1.99.4, 5.3.3.8, 6.2.1.-
   11-carboxy-gamma-tocotrienol + ATP + CoA + 2 H2O + NAD+ + O2 -> 9-carboxy-gamma-tocotrienol + acetyl-CoA + AMP + 2 H+ + H2O2 + NADH + PPi  (mitochondria)
   Genes: ACAA1 or HSD17B10 or HADHA or ACOX3 or ACOT7 or ACOT8 or DECR1 or ACOT2 or ECHS1 or SLC27A1 or HSD17B4 or BAAT or HADHB or HADH or SLC27A2 or SLC27A3 or AASDH or ACOX1 or ACSF2 or SLC27A4 or ACAA2 or ECI1 or ACSF3 or ACOT4 or ACOT1 or ECI2 or AMACR or DECR2

17. MAR06450, EC 1.1.1.35, 1.3.3.6, 2.3.1.154, 2.3.1.16, 3.1.2.2, 4.2.1.17, 5.1.99.4, 6.2.1.-
   9-carboxy-gamma-tocotrienol + ATP + CoA + 2 H2O + NAD+ -> 7-carboxy-gamma-tocotrienol + AMP + 2 H+ + NADH + PPi + propanoyl-CoA  (mitochondria)
   Genes: ACAA1 or HSD17B10 or HADHA or ACOX3 or ACOT7 or ACOT8 or ACOT2 or ECHS1 or SLC27A1 or HSD17B4 or BAAT or HADHB or HADH or SLC27A2 or SLC27A3 or AASDH or ACOX1 or ACSF2 or SLC27A4 or ACAA2 or ACSF3 or ACOT4 or ACOT1 or AMACR

18. MAR06451, EC 1.1.1.35, 1.3.1.34, 1.3.3.6, 2.3.1.16, 3.1.2.2, 3.1.2.27, 4.2.1.17, 5.1.99.4, 5.3.3.8, 6.2.1.-
   7-carboxy-gamma-tocotrienol + ATP + CoA + 2 H2O + O2 -> 5-carboxy-gamma-chromanol + acetyl-CoA + AMP + H+ + H2O2 + PPi  (mitochondria)
   Genes: ACAA1 or HSD17B10 or HADHA or ACOX3 or ACOT7 or ACOT8 or DECR1 or ACOT2 or ECHS1 or SLC27A1 or HSD17B4 or BAAT or HADHB or HADH or SLC27A2 or SLC27A3 or AASDH or ACOX1 or ACSF2 or SLC27A4 or ACAA2 or ECI1 or ACSF3 or ACOT4 or ACOT1 or ECI2 or AMACR or DECR2

19. MAR06453, EC 1.1.1.35, 1.3.3.6, 2.3.1.154, 2.3.1.16, 3.1.2.2, 4.2.1.17, 5.1.99.4, 6.2.1.-
   5-carboxy-gamma-chromanol + ATP + CoA + 2 H2O + NAD+ + O2 -> AMP + gamma-carboxyethyl-hydroxychroman + 2 H+ + H2O2 + NADH + PPi + propanoyl-CoA  (mitochondria)
   Genes: ACAA1 or HSD17B10 or HADHA or ACOX3 or ACOT7 or ACOT8 or ACOT2 or ECHS1 or SLC27A1 or HSD17B4 or BAAT or HADHB or HADH or SLC27A2 or SLC27A3 or AASDH or ACOX1 or ACSF2 or SLC27A4 or ACAA2 or ACSF3 or ACOT4 or ACOT1 or AMACR

20. MAR06459
   5-nitro-gamma-tocopherol <-> gamma-tocopheroxyl-radical + nitrite  (cytosol)
   Evidence: PMID 11890747, 9789014
   MetaNetX MNXR103719

21. MAR06456
   gamma-tocopheroxyl-radical + H+ <-> gamma-tocopherol  (cytosol)
   Evidence: PMID 9789014

22. MAR06460
   5-nitro-gamma-tocopherol + H2O <-> gamma-tocopherol + H+ + peroxynitrite  (cytosol)
   Evidence: PMID 11890747
   MetaNetX MNXR103760

23. MAR06464, EC 1.14.13.30
   gamma-tocopherol + H+ + NADPH + O2 -> 13-hydroxy-gamma-tocopherol + H2O + NADP+  (cytosol)
   Genes: CYP4F11 or CYP4F22 or CYP4F2 or CYP4F8 or CYP4F3
   Evidence: PMID 11997390
   Rhea 45113, 45112; MetaNetX MNXR103661

24. MAR06466, EC 1.14.13.30
   13-hydroxy-gamma-tocopherol + H+ + 2 NADPH + 2 O2 -> 13-carboxy-gamma-tocopherol + 3 H2O + 2 NADP+  (cytosol)
   Genes: CYP4F11 or CYP4F22 or CYP4F2 or CYP4F8 or CYP4F3
   Evidence: PMID 11997390
   MetaNetX MNXR103666

25. MAR06457
   8alpha-hydroxy-gamma-tocopherone <-> gamma-tocopheroxyl-radical + hydroxide  (cytosol)
   Evidence: PMID 10385606, 9789014, 11722951
   MetaNetX MNXR103991

26. MAR04007, EC 1.3.3.6
   gamma-tocopheroxyl-radical + H2O <-> 8alpha-hydroxy-gamma-tocopherone + H+  (cytosol)
   Evidence: PMID 10385606, 11722951, 9789014
   MetaNetX MNXR103991

27. MAR06458
   8alpha-hydroxy-gamma-tocopherone <-> gamma-tocopheryl-quinone  (cytosol)
   Evidence: PMID 9789014, 11722951
   MetaNetX MNXR103866

28. MAR06461
   nitrosoperoxycarbonate -> CO2 + peroxynitrite  (cytosol)
   Evidence: PMID 9425126
   MetaNetX MNXR103696

29. MAR06465, EC 1.14.13.30
   gamma-tocopherol + H+ + NADPH + O2 -> 13-hydroxy-gamma-tocopherol + H2O + NADP+  (endoplasmic reticulum)
   Genes: CYP4F11 or CYP4F22 or CYP4F2 or CYP4F8 or CYP4F3
   Evidence: PMID 11997390
   Rhea 45113, 45112; MetaNetX MNXR103661

30. MAR06467, EC 1.14.13.30
   13-hydroxy-gamma-tocopherol + H+ + 2 NADPH + 2 O2 -> 13-carboxy-gamma-tocopherol + 3 H2O + 2 NADP+  (endoplasmic reticulum)
   Genes: CYP4F11 or CYP4F22 or CYP4F2 or CYP4F8 or CYP4F3
   Evidence: PMID 11997390
   MetaNetX MNXR103666

31. MAR06470
   13-carboxy-gamma-tocopherol + ATP + CoA + 2 H2O + NAD+ + O2 -> 11-carboxy-gamma-chromanol + AMP + 2 H+ + H2O2 + NADH + PPi + propanoyl-CoA  (mitochondria)

32. MAR06471, EC 1.1.1.35, 1.3.3.6, 2.3.1.154, 2.3.1.16, 3.1.2.2, 4.2.1.17, 5.1.99.4, 6.2.1.-
   11-carboxy-gamma-chromanol + ATP + CoA + 2 H2O + NAD+ + O2 -> 9-carboxy-gamma-chromanol + acetyl-CoA + AMP + 2 H+ + H2O2 + NADH + PPi  (mitochondria)
   Genes: ACAA1 or HSD17B10 or HADHA or ACOX3 or ACOT7 or ACOT8 or ACOT2 or ECHS1 or SLC27A1 or HSD17B4 or BAAT or HADHB or HADH or SLC27A2 or SLC27A3 or AASDH or ACOX1 or ACSF2 or SLC27A4 or ACAA2 or ACSF3 or ACOT4 or ACOT1 or AMACR

33. MAR06472, EC 1.1.1.35, 1.3.3.6, 2.3.1.154, 2.3.1.16, 3.1.2.2, 4.2.1.17, 5.1.99.4, 6.2.1.-
   9-carboxy-gamma-chromanol + ATP + CoA + 2 H2O + NAD+ + O2 -> 7-carboxy-gamma-chromanol + AMP + 2 H+ + H2O2 + NADH + PPi + propanoyl-CoA  (mitochondria)
   Genes: ACAA1 or HSD17B10 or HADHA or ACOX3 or ACOT7 or ACOT8 or ACOT2 or ECHS1 or SLC27A1 or HSD17B4 or BAAT or HADHB or HADH or SLC27A2 or SLC27A3 or AASDH or ACOX1 or ACSF2 or SLC27A4 or ACAA2 or ACSF3 or ACOT4 or ACOT1 or AMACR

34. MAR06473, EC 1.1.1.35, 1.3.3.6, 2.3.1.154, 2.3.1.16, 3.1.2.2, 4.2.1.17, 5.1.99.4, 6.2.1.-
   7-carboxy-gamma-chromanol + ATP + CoA + 2 H2O + NAD+ + O2 -> 5-carboxy-gamma-chromanol + acetyl-CoA + AMP + 2 H+ + H2O2 + NADH + PPi  (mitochondria)
   Genes: ACAA1 or HSD17B10 or HADHA or ACOX3 or ACOT7 or ACOT8 or ACOT2 or ECHS1 or SLC27A1 or HSD17B4 or BAAT or HADHB or HADH or SLC27A2 or SLC27A3 or AASDH or ACOX1 or ACSF2 or SLC27A4 or ACAA2 or ACSF3 or ACOT4 or ACOT1 or AMACR

35. MAR06476, EC 1.14.13.30
   alpha-tocopherol + H+ + NADPH + O2 -> 13-hydroxy-alpha-tocopherol + H2O + NADP+  (cytosol)
   Genes: CYP4F11 or CYP4F22 or CYP4F2 or CYP4F8 or CYP4F3
   Evidence: PMID 11997390
   MetaNetX MNXR103665

36. MAR06478, EC 1.14.13.30
   13-hydroxy-alpha-tocopherol + H+ + 2 NADPH + 2 O2 -> 13-carboxy-alpha-tocopherol + 3 H2O + 2 NADP+  (cytosol)
   Genes: CYP4F11 or CYP4F22 or CYP4F2 or CYP4F8 or CYP4F3
   Evidence: PMID 11997390
   MetaNetX MNXR103662

37. MAR06500
   alpha-tocopheryl hydroquinone [cytosol] + ubiquinone [mitochondria] <-> alpha-tocopheryl quinone [cytosol] + ubiquinol [mitochondria]
   Evidence: PMID 9223282, 9223282
   MetaNetX MNXR103652

38. MAR06501
   8alpha-hydroxytocopherone <-> alpha-tocopheryl quinone  (cytosol)
   Evidence: PMID 10385606, 10385606
   MetaNetX MNXR103658

39. MAR03047, EC 1.14.99.10
   alpha-tocopheryl hydroquinone + ubiquinone <-> alpha-tocopheryl quinone + ubiquinol  (cytosol)
   Evidence: PMID 9223282
   MetaNetX MNXR103652

40. MAR06477, EC 1.14.13.30
   alpha-tocopherol + H+ + NADPH + O2 -> 13-hydroxy-alpha-tocopherol + H2O + NADP+  (endoplasmic reticulum)
   Genes: CYP4F11 or CYP4F22 or CYP4F2 or CYP4F8 or CYP4F3
   Evidence: PMID 11997390
   MetaNetX MNXR103665

41. MAR06479, EC 1.14.13.30
   13-hydroxy-alpha-tocopherol + H+ + 2 NADPH + 2 O2 -> 13-carboxy-alpha-tocopherol + 3 H2O + 2 NADP+  (endoplasmic reticulum)
   Genes: CYP4F11 or CYP4F22 or CYP4F2 or CYP4F8 or CYP4F3
   Evidence: PMID 11997390
   MetaNetX MNXR103662

42. MAR06482
   13-carboxy-alpha-tocopherol + ATP + CoA + 2 H2O + NAD+ + O2 -> 11-carboxy-alpha-chromanol + AMP + 2 H+ + H2O2 + NADH + PPi + propanoyl-CoA  (mitochondria)

43. MAR06484, EC 1.1.1.35, 1.3.3.6, 2.3.1.154, 2.3.1.16, 3.1.2.2, 4.2.1.17, 5.1.99.4, 6.2.1.-
   11-carboxy-alpha-chromanol + ATP + CoA + 2 H2O + NAD+ + O2 -> 9-carboxy-alpha-chromanol + acetyl-CoA + AMP + 2 H+ + H2O2 + NADH + PPi  (mitochondria)
   Genes: ACAA1 or HSD17B10 or HADHA or ACOX3 or ACOT7 or ACOT8 or ACOT2 or ECHS1 or SLC27A1 or HSD17B4 or BAAT or HADHB or HADH or SLC27A2 or SLC27A3 or AASDH or ACOX1 or ACSF2 or SLC27A4 or ACAA2 or ACSF3 or ACOT4 or ACOT1 or AMACR

44. MAR06486, EC 1.1.1.35, 1.3.3.6, 2.3.1.154, 2.3.1.16, 3.1.2.2, 4.2.1.17, 5.1.99.4, 6.2.1.-
   9-carboxy-alpha-chromanol + ATP + CoA + 2 H2O + NAD+ + O2 -> 7-carboxy-alpha-chromanol + AMP + 2 H+ + H2O2 + NADH + PPi + propanoyl-CoA  (mitochondria)
   Genes: ACAA1 or HSD17B10 or HADHA or ACOX3 or ACOT7 or ACOT8 or ACOT2 or ECHS1 or SLC27A1 or HSD17B4 or BAAT or HADHB or HADH or SLC27A2 or SLC27A3 or AASDH or ACOX1 or ACSF2 or SLC27A4 or ACAA2 or ACSF3 or ACOT4 or ACOT1 or AMACR

45. MAR06488
   7-carboxy-alpha-chromanol + ATP + CoA + 2 H2O + NAD+ + O2 -> 5-carboxy-alpha-chromanol + acetyl-CoA + AMP + 2 H+ + H2O2 + NADH + PPi  (mitochondria)

46. MAR03049, EC 1.14.14.1
   H2O + 7,8-Epoxy-8Alpha-Hydroperoxytocopherone <-> H2O2 + 5,6-Epoxy-Alpha-Tocopheryl Quinone  (cytosol)
   Evidence: PMID 10385606
   MetaNetX MNXR103659

47. MAR03050
   H2O + 4Alpha,5-Epoxy-8Alpha-Hydroperoxytocopherone <-> H2O2 + 2,3-Epoxy-Alpha-Tocopheryl Quinone  (cytosol)
   Evidence: PMID 10385606
   MetaNetX MNXR103660

48. MAR06490, EC 2.4.1.17
   gamma-carboxyethyl-hydroxychroman + UDP-glucuronate -> gamma-CEHC-glucuronide + UDP  (cytosol)
   Genes: UGT2B10 or UGT2A3 or UGT2B28 or UGT3A1 or UGT2B4 or UGT1A6 or UGT3A2 or UGT2B7 or UGT2A1 or UGT2B15 or UGT2B17 or UGT2B11 or UGT1A5 or UGT1A9 or UGT1A1 or UGT1A8 or UGT1A10 or UGT1A3 or UGT1A7 or UGT1A4
   Evidence: PMID 10191290

49. MAR06492, EC 3.2.1.31
   gamma-CEHC-glucuronide + H2O <-> gamma-carboxyethyl-hydroxychroman + glucuronate + H+  (cytosol)
   Genes: KL or GUSB
   Evidence: PMID 10191290, 10191290

50. MAR06495, EC 2.4.1.17
   3-carboxy-alpha-chromanol + UDP-glucuronate -> alpha-CEHC-glucuronide + UDP  (cytosol)
   Genes: UGT2B10 or UGT2A3 or UGT2B28 or UGT3A1 or UGT2B4 or UGT1A6 or UGT3A2 or UGT2B7 or UGT2A1 or UGT2B15 or UGT2B17 or UGT2B11 or UGT1A5 or UGT1A9 or UGT1A1 or UGT1A8 or UGT1A10 or UGT1A3 or UGT1A7 or UGT1A4
   Evidence: PMID 10191290

51. MAR06496, EC 3.2.1.31
   alpha-CEHC-glucuronide + H2O -> 3-carboxy-alpha-chromanol + glucuronate + H+  (cytosol)
   Genes: KL or GUSB
   Evidence: PMID 10191290, 11818531, 11087858, 10690708

Genes: CYP4F11, CYP4F22, CYP4F2, CYP4F8, CYP4F3, ACAA1, HSD17B10, HADHA, ACOX3, ACOT7, ACOT8, ACOT2, ECHS1, SLC27A1, HSD17B4, BAAT, HADHB, HADH, SLC27A2, SLC27A3, AASDH, ACOX1, ACSF2, SLC27A4, ACAA2, ACSF3, ACOT4, ACOT1, AMACR, DECR1, ECI1, ECI2, DECR2, UGT2B10, UGT2A3, UGT2B28, UGT3A1, UGT2B4, UGT1A6, UGT3A2, UGT2B7, UGT2A1, UGT2B15, UGT2B17, UGT2B11, UGT1A5, UGT1A9, UGT1A1, UGT1A8, UGT1A10, UGT1A3, UGT1A7, UGT1A4, KL, GUSB